Butanoate metabolism in Streptococcus agalactiae FSL S3 090
Subsystem of AGORA2 Streptococcus agalactiae FSL S3 090, a genome-scale metabolic model of Streptococcus agalactiae FSL S3 090, version 2.01. It holds 5 reactions and 10 genes.

- (S)-2-Acetolactate + H+ -> (R)-Acetoin + CO2 in the cytosol. acetolactate decarboxylase (EC 4.1.1.5), encoded by WP_000005484.1 or SAG0038_RS120915.
- (R)-Acetoin + CoA + NAD+ <-> Acetaldehyde + Acetyl-CoA + H+ + NADH in the cytosol. acetoin dehydrogenase complex (EC 2.3.1.190), encoded by SAG0038_RS118095 and SAG0038_RS118100 and SAG0038_RS118105 and SAG0038_RS118110.
- R R 2 3 Butanediol + NAD+ <-> (R)-Acetoin + H+ + NADH in the cytosol. R R butanediol dehydrogenase (EC 1.1.1.4), encoded by SAG0038_RS111600.
- Acetoacetyl-CoA + H+ + NADPH -> (S)-3-hydroxybutanoyl-CoA(4-) + NADP+ in the cytosol. acetoacetyl-CoA reductase reversible, encoded by (SAG0038_RS114360 or WP_000153119.1) or (SAG0038_RS114360 or WP_000153119.1).
- H2O + NAD+ + Succinic semialdehyde <-> 2 H+ + NADH + Succinate in the cytosol. succinate-semialdehyde dehydrogenase (NAD), reversible (EC 1.2.1.16, 1.2.1.24), encoded by SAG0038_RS116930.